# Carbon metabolism - Lawsonibacter asaccharolyticus
KEGG pathway lasa01200
Organism: Lawsonibacter asaccharolyticus (Prokaryotes > Bacteria > Clostridia > Lawsonibacter)
Genes are placed on KEGG's reference pathway by orthology. The organism may not use every step.
Class: Pathway map

Carbon metabolism is the most basic aspect of life. This map presents an overall view of central carbon metabolism, where the number of carbons is shown for each compound denoted by a circle, excluding a cofactor (CoA, CoM, THF, or THMPT) that is replaced by an asterisk. The map contains carbon utilization pathways of glycolysis (map00010), pentose phosphate pathway (map00030), and citrate cycle (map00020), and six known carbon fixation pathways (map00710 and map00720) as well as some pathways of methane metabolism (map00680). The six carbon fixation pathways are: (1) reductive pentose phosphate cycle (Calvin cycle) in plants and cyanobacteria that perform oxygenic photosynthesis, (2) reductive citrate cycle in photosynthetic green sulfur bacteria and some chemolithoautotrophs, (3) 3-hydroxypropionate bi-cycle in photosynthetic green nonsulfur bacteria, two variants of 4-hydroxybutyrate pathways in Crenarchaeota called (4) hydroxypropionate-hydroxybutyrate cycle and (5) dicarboxylate-hydroxybutyrate cycle, and (6) reductive acetyl-CoA pathway in methanogenic bacteria.

Glycolysis (Embden-Meyerhof pathway), glucose => pyruvate (module M00001, complete in this genome):
1) alpha-D-Glucose => alpha-D-Glucose 6-phosphate. ATP + alpha-D-Glucose <=> ADP + alpha-D-Glucose 6-phosphate (R01786, EC 2.7.1.2). Catalysed by glucokinase: L9O85_10120.
2) alpha-D-Glucose 6-phosphate <=> D-Fructose 6-phosphate (R13199, EC 5.3.1.9). Catalysed by glucose-6-phosphate isomerase: L9O85_14305.
3) D-Fructose 6-phosphate => D-Fructose 1,6-bisphosphate. ATP + D-Fructose 6-phosphate <=> ADP + D-Fructose 1,6-bisphosphate (R00756, EC 2.7.1.11). Catalysed by 6-phosphofructokinase 1: pfkA (L9O85_11400); ATP-dependent phosphofructokinase / diphosphate-dependent phosphofructokinase: L9O85_07355.
4) D-Fructose 1,6-bisphosphate <=> Glycerone phosphate + D-Glyceraldehyde 3-phosphate (R01068, EC 4.1.2.13). Catalysed by fructose-bisphosphate aldolase, class II: fba (L9O85_07360).
5) Glycerone phosphate <=> D-Glyceraldehyde 3-phosphate. D-Glyceraldehyde 3-phosphate <=> Glycerone phosphate (R01015, EC 5.3.1.1). Catalysed by triosephosphate isomerase (TIM): tpiA (L9O85_13925).
6) D-Glyceraldehyde 3-phosphate <=> 3-Phospho-D-glyceroyl phosphate. D-Glyceraldehyde 3-phosphate + Orthophosphate + NAD+ <=> 3-Phospho-D-glyceroyl phosphate + NADH + H+ (R01061, EC 1.2.1.12). Catalysed by glyceraldehyde 3-phosphate dehydrogenase (phosphorylating): gap (L9O85_00180).
7) 3-Phospho-D-glyceroyl phosphate <=> 3-Phospho-D-glycerate. ATP + 3-Phospho-D-glycerate <=> ADP + 3-Phospho-D-glyceroyl phosphate (R01512, EC 2.7.2.3). Catalysed by phosphoglycerate kinase: L9O85_13930.
8) 3-Phospho-D-glycerate <=> 2-Phospho-D-glycerate. 2-Phospho-D-glycerate <=> 3-Phospho-D-glycerate (R01518, EC 5.4.2.12). Catalysed by 2,3-bisphosphoglycerate-independent phosphoglycerate mutase: gpmI (L9O85_13920).
9) 2-Phospho-D-glycerate <=> Phosphoenolpyruvate. 2-Phospho-D-glycerate <=> Phosphoenolpyruvate + H2O (R00658, EC 4.2.1.11). Catalysed by enolase 1/2/3: eno (L9O85_13915).
10) Phosphoenolpyruvate => Pyruvate. ATP + Pyruvate <=> ADP + Phosphoenolpyruvate (R00200, EC 2.7.1.40). Catalysed by pyruvate kinase: pyk (L9O85_11205).

Serine biosynthesis, glycerate-3P => serine (module M00020, complete in this genome):
1) 3-Phospho-D-glycerate => 3-Phosphonooxypyruvate. 3-Phospho-D-glycerate + NAD+ <=> 3-Phosphonooxypyruvate + NADH + H+ (R01513, EC 1.1.1.95). Catalysed by D-3-phosphoglycerate dehydrogenase / 2-oxoglutarate reductase: L9O85_00425, L9O85_00495, L9O85_01245, L9O85_13080.
2) 3-Phosphonooxypyruvate => O-Phospho-L-serine. O-Phospho-L-serine + 2-Oxoglutarate <=> 3-Phosphonooxypyruvate + L-Glutamate (R04173, EC 2.6.1.52). Catalysed by phosphoserine aminotransferase: serC (L9O85_13070).
3) O-Phospho-L-serine => L-Serine. O-Phospho-L-serine + H2O <=> L-Serine + Orthophosphate (R00582, EC 3.1.3.3). Catalysed by phosphoserine / homoserine phosphotransferase: thrH (L9O85_03170).

Cysteine biosynthesis, serine => cysteine (module M00021, complete in this genome):
1) L-Serine => O-Acetyl-L-serine. L-Serine + Acetyl-CoA <=> O-Acetyl-L-serine + CoA (R00586, EC 2.3.1.30). Catalysed by serine O-acetyltransferase: cysE (L9O85_10305).
2) O-Acetyl-L-serine + Hydrogen sulfide => L-Cysteine. O-Acetyl-L-serine + Hydrogen sulfide <=> L-Cysteine + Acetate (R00897, EC 2.5.1.47). Catalysed by cysteine synthase: cysK (L9O85_04770), cysK (L9O85_08685).

Phosphate acetyltransferase-acetate kinase pathway, acetyl-CoA => acetate (module M00579, complete in this genome):
1) Acetyl-CoA <=> Acetyl phosphate. Acetyl-CoA + Orthophosphate <=> CoA + Acetyl phosphate (R00230, EC 2.3.1.8). Catalysed by phosphate acetyltransferase: pta (L9O85_01290).
2) Acetyl phosphate <=> Acetate. ATP + Acetate <=> ADP + Acetyl phosphate (R00315, EC 2.7.2.1). Catalysed by acetate kinase: L9O85_12000.

Reductive pentose phosphate cycle (Calvin cycle) (module M00165, partly present):
1) CO2 + D-Ribulose 1,5-bisphosphate => 3-Phospho-D-glycerate. Reaction R00024. No gene is listed for this step.
2) 3-Phospho-D-glycerate <=> 3-Phospho-D-glyceroyl phosphate. Reaction R01512 (L9O85_13930), as in step 7 of module M00001.
3) 3-Phospho-D-glyceroyl phosphate <=> D-Glyceraldehyde 3-phosphate. Reaction R01061 (gap), as in step 6 of module M00001.
4) D-Glyceraldehyde 3-phosphate <=> Glycerone phosphate. Reaction R01015 (tpiA), as in step 5 of module M00001.
5) D-Glyceraldehyde 3-phosphate + Glycerone phosphate <=> D-Fructose 1,6-bisphosphate. Reaction R01068 (fba), as in step 4 of module M00001.
6) D-Fructose 1,6-bisphosphate => D-Fructose 6-phosphate. Reaction R00762. No gene is listed for this step.
7) D-Fructose 6-phosphate + D-Glyceraldehyde 3-phosphate <=> D-Erythrose 4-phosphate + D-Xylulose 5-phosphate (R01067, EC 2.2.1.1). Catalysed by transketolase: L9O85_05300, L9O85_05305, L9O85_13425, L9O85_13430.
8) D-Erythrose 4-phosphate + Glycerone phosphate => Sedoheptulose 1,7-bisphosphate. Sedoheptulose 1,7-bisphosphate <=> Glycerone phosphate + D-Erythrose 4-phosphate (R01829, EC 4.1.2.13). Catalysed by fructose-bisphosphate aldolase, class II: fba.
9) From the product of step 7: D-Erythrose 4-phosphate + D-Fructose 6-phosphate <=> Sedoheptulose 7-phosphate + D-Glyceraldehyde 3-phosphate. Reaction R08575. No gene is listed for this step.
10) From the product of step 8: Sedoheptulose 1,7-bisphosphate => Sedoheptulose 7-phosphate. Reaction R01845. No gene is listed for this step.
11) Sedoheptulose 7-phosphate + D-Glyceraldehyde 3-phosphate <=> D-Ribose 5-phosphate + D-Xylulose 5-phosphate (R01641, EC 2.2.1.1). Catalysed by transketolase: L9O85_05300, L9O85_05305, L9O85_13425, L9O85_13430.
12) D-Ribose 5-phosphate <=> D-Ribulose 5-phosphate (R01056, EC 5.3.1.6). Catalysed by ribose 5-phosphate isomerase B: rpiB (L9O85_01645), L9O85_02025.
13) From the product of step 11: D-Xylulose 5-phosphate <=> D-Ribulose 5-phosphate. D-Ribulose 5-phosphate <=> D-Xylulose 5-phosphate (R01529, EC 5.1.3.1). Catalysed by ribulose-phosphate 3-epimerase: rpe (L9O85_12375).
14) D-Ribulose 5-phosphate => D-Ribulose 1,5-bisphosphate. Reaction R01523. No gene is listed for this step.

Further reactions:
- Acetyl-CoA => Malonyl-CoA. ATP + Acetyl-CoA + HCO3- <=> ADP + Orthophosphate + Malonyl-CoA (R00742, EC 6.4.1.2). Catalysed by acetyl-CoA carboxylase, biotin carboxylase subunit: accC (L9O85_01015); acetyl-CoA carboxylase carboxyl transferase subunit alpha: L9O85_01025; acetyl-CoA carboxylase carboxyl transferase subunit beta: accD (L9O85_01020); acetyl-CoA carboxylase biotin carboxyl carrier protein: accB (L9O85_01010).
- Fumarate <=> (S)-Malate. (S)-Malate <=> Fumarate + H2O (R01082, EC 4.2.1.2). Catalysed by fumarate hydratase subunit alpha: L9O85_11025; fumarate hydratase subunit beta: L9O85_11035.
- Crotonoyl-CoA <=> (S)-3-Hydroxybutanoyl-CoA. (S)-3-Hydroxybutanoyl-CoA <=> Crotonoyl-CoA + H2O (R03026, EC 4.2.1.150). Catalysed by short-chain-enoyl-CoA hydratase: L9O85_02230, L9O85_04190, L9O85_11520.
- Acetoacetyl-CoA <=> Acetyl-CoA. 2 Acetyl-CoA <=> CoA + Acetoacetyl-CoA (R00238, EC 2.3.1.9). Catalysed by acetyl-CoA C-acetyltransferase: L9O85_00125, L9O85_02235, L9O85_11515.
- Acetyl-CoA <=> Pyruvate. 2 Reduced ferredoxin + Acetyl-CoA + CO2 + 2 H+ <=> 2 Oxidized ferredoxin + Pyruvate + CoA (R01196, EC 1.2.7.1). Catalysed by pyruvate-ferredoxin/flavodoxin oxidoreductase: nifJ (L9O85_13020).
- Acetoacetyl-CoA <=> (R)-3-Hydroxybutanoyl-CoA. (R)-3-Hydroxybutanoyl-CoA + NADP+ <=> Acetoacetyl-CoA + NADPH + H+ (R01977, EC 1.1.1.36). Catalysed by acetoacetyl-CoA reductase: L9O85_12680.
- Acetyl-CoA <=> Pyruvate. Pyruvate + CoA + Oxidized flavodoxin <=> Acetyl-CoA + CO2 + Reduced flavodoxin (R10866, EC 1.2.8.1). Catalysed by pyruvate-ferredoxin/flavodoxin oxidoreductase: nifJ.
- Pyruvate => Phosphoenolpyruvate. ATP + Pyruvate + Orthophosphate <=> AMP + Phosphoenolpyruvate + Diphosphate (R00206, EC 2.7.9.1). Catalysed by pyruvate, orthophosphate dikinase: ppdK (L9O85_02760).
- Glycine => L-Serine. 5,10-Methylenetetrahydrofolate + Glycine + H2O <=> Tetrahydrofolate + L-Serine (R00945, EC 2.1.2.1). Catalysed by glycine hydroxymethyltransferase: L9O85_08825.
- (S)-Malate <=> Pyruvate. (S)-Malate + NAD+ <=> Pyruvate + CO2 + NADH + H+ (R00214, EC 1.1.1.38). Catalysed by malate dehydrogenase (oxaloacetate-decarboxylating): L9O85_06310.
- Formate + Tetrahydrofolate => 10-Formyltetrahydrofolate. Tetrahydrofolate + Formate + ATP <=> ADP + Orthophosphate + 10-Formyltetrahydrofolate (R00943, EC 6.3.4.3). Catalysed by formate--tetrahydrofolate ligase: L9O85_05250.
- 10-Formyltetrahydrofolate => 5,10-Methenyltetrahydrofolate. 5,10-Methenyltetrahydrofolate + H2O <=> 10-Formyltetrahydrofolate + H+ (R01655, EC 3.5.4.9). Catalysed by methylenetetrahydrofolate dehydrogenase (NADP+) / methenyltetrahydrofolate cyclohydrolase: L9O85_05240, folD (L9O85_06820); methenyltetrahydrofolate cyclohydrolase: L9O85_05260.
- 5,10-Methenyltetrahydrofolate => 5,10-Methylenetetrahydrofolate. 5,10-Methylenetetrahydrofolate + NADP+ <=> 5,10-Methenyltetrahydrofolate + NADPH (R01220, EC 1.5.1.5). Catalysed by methylenetetrahydrofolate dehydrogenase (NADP+) / methenyltetrahydrofolate cyclohydrolase: L9O85_05240, folD.
- 5,10-Methylenetetrahydrofolate => 5-Methyltetrahydrofolate. 5-Methyltetrahydrofolate + NAD+ <=> 5,10-Methylenetetrahydrofolate + NADH + H+ (R07168, EC 1.5.1.54). Catalysed by methylenetetrahydrofolate reductase (NADH): metF (L9O85_12845).
- Propanoyl-CoA => Propenoyl-CoA. Electron-transferring flavoprotein + Propanoyl-CoA <=> Reduced electron-transferring flavoprotein + Propenoyl-CoA (R04432, EC 1.3.8.1). Catalysed by butyryl-CoA dehydrogenase: L9O85_04180.
- Oxaloacetate => Phosphoenolpyruvate. ATP + Oxaloacetate <=> ADP + Phosphoenolpyruvate + CO2 (R00341, EC 4.1.1.49). Catalysed by phosphoenolpyruvate carboxykinase (ATP): pckA (L9O85_07050).
- D-Ribose 5-phosphate <=> 5-Phospho-alpha-D-ribose 1-diphosphate. ATP + D-Ribose 5-phosphate <=> AMP + 5-Phospho-alpha-D-ribose 1-diphosphate (R01049, EC 2.7.6.1). Catalysed by ribose-phosphate pyrophosphokinase: L9O85_14575.
- Butanoyl-CoA => Crotonoyl-CoA. Butanoyl-CoA + FAD <=> FADH2 + Crotonoyl-CoA (R01175, EC 1.3.8.1). Catalysed by butyryl-CoA dehydrogenase: L9O85_04180.
- (S)-3-Hydroxybutanoyl-CoA <=> Acetoacetyl-CoA. (S)-3-Hydroxybutanoyl-CoA + NADP+ <=> Acetoacetyl-CoA + NADPH + H+ (R01976, EC 1.1.1.157). Catalysed by 3-hydroxybutyryl-CoA dehydrogenase: L9O85_02245, L9O85_04185, L9O85_11510.
- alpha-D-Glucose 6-phosphate <=> beta-D-Fructose 6-phosphate (R02740, EC 5.3.1.9). Catalysed by glucose-6-phosphate isomerase: L9O85_14305.
- L-Serine => Ammonia + Pyruvate. L-Serine <=> Pyruvate + Ammonia (R00220, EC 4.3.1.17, 4.3.1.19). Catalysed by L-serine dehydratase: sdaAB (L9O85_12625), sdaAA (L9O85_12630); threonine dehydratase: ilvA (L9O85_12365).

Other genes on the map:
- L9O85_02775: isocitrate lyase/PEP mutase family protein [K03417; EC 4.1.3.30]
- L9O85_14975: isocitrate lyase/PEP mutase family protein [K03417; EC 4.1.3.30]

Modules complete in this genome:
- Serine biosynthesis, glycerate-3P => serine (M00020)
- Cysteine biosynthesis, serine => cysteine (M00021)
- Glycolysis, core module involving three-carbon compounds (M00002)
- PRPP biosynthesis, ribose-5P => PRPP (M00005)
- Glycolysis (Embden-Meyerhof pathway), glucose => pyruvate (M00001)
- Phosphate acetyltransferase-acetate kinase pathway, acetyl-CoA => acetate (M00579)
- Pyruvate oxidation, pyruvate => acetyl-CoA (M00307)
